Phenylalanine, tyrosine and tryptophan biosynthesis in Clostridium sp. CAG:277
Subsystem of 1262790.0 (lanl/friendlyNets), a genome-scale metabolic model of Clostridium sp. CAG:277. It holds 18 reactions and 17 genes.
The model file names no subsystems; reactions are grouped by the subsystem or pathway that their identifiers have in BiGG, VMH, KEGG or MetaCyc, so a group may be only a fragment of its pathway.

- Shikimate + ATP => 3-phosphoshikimate + ADP + H+ in the cytosol. ATP:shikimate 3-phosphotransferase (EC 2.7.1.71), encoded by CDE68142.1.
- Phosphoenolpyruvate + 3-phosphoshikimate <=> Phosphate + 5-O--1-Carboxyvinyl-3-phosphoshikimate in the cytosol. Phosphoenolpyruvate:3-phosphoshikimate 5-O-(1-carboxyvinyl)-transferase (EC 2.5.1.19), encoded by CDE70481.1.
- 5-O--1-Carboxyvinyl-3-phosphoshikimate => Phosphate + Chorismate in the cytosol. 5-O-(1-Carboxyvinyl)-3-phosphoshikimate phosphate-lyase (chorismate-forming) (EC 4.2.3.5), encoded by CDE70161.1.
- L-Glutamine + Chorismate => Anthranilate + Pyruvate + L-Glutamate + H+ in the cytosol. Chorismate pyruvate-lyase (amino-accepting) (EC 4.1.3.27), encoded by CDE70245.1 and CDE70244.1.
- Anthranilate + PRPP => PPi + H+ + N-5-phosphoribosyl-anthranilate in the cytosol. N-(5-Phospho-D-ribosyl)anthranilate:pyrophosphate phosphoribosyl-transferase (EC 2.4.2.18), encoded by CDE70243.1.
- N-5-phosphoribosyl-anthranilate <=> 1-(2-carboxyphenylamino)-1-deoxyribulose 5-phosphate in the cytosol. N-(5-Phospho-beta-D-ribosyl)anthranilate ketol-isomerase (EC 5.3.1.24), encoded by CDE69514.1.
- H+ + 1-(2-carboxyphenylamino)-1-deoxyribulose 5-phosphate => H2O + CO2 + Indoleglycerol phosphate in the cytosol. 1-(2-Carboxyphenylamino)-1-deoxy-D-ribulose-5-phosphate carboxy-lyase(cyclizing) (EC 4.1.1.48), encoded by CDE70242.1.
- Indoleglycerol phosphate <=> Glyceraldehyde3-phosphate + indol in the cytosol. (1S,2R)-1-C-(indol-3-yl)glycerol 3-phosphate D-glyceraldehyde-3-phosphate-lyase (EC 4.1.2.8, 4.2.1.20), encoded by CDE70241.1 and CDE70240.1.
- L-Serine + indol => L-Tryptophan + H2O in the cytosol. L-serine hydro-lyase (adding indole; L-tryptophan-forming) (EC 4.2.1.122, 4.2.1.20), encoded by CDE70241.1 and CDE70240.1.
- Chorismate => Prephenate in the cytosol. Chorismate pyruvatemutase (EC 5.4.99.5), encoded by CDE70519.1 or CDE70519.1.
- NAD + Prephenate => NADH + p-hydroxyphenylpyruvate + CO2 in the cytosol. Prephenate:NAD+ oxidoreductase(decarboxylating) (EC 1.3.1.12), encoded by CDE68028.1 or CDE70481.1.
- NADP + Prephenate => NADPH + CO2 + p-hydroxyphenylpyruvate in the cytosol. Prephenate:NADP+ oxidoreductase(decarboxylating) (EC 1.3.1.13), encoded by CDE68028.1.
- H+ + Prephenate => Phenylpyruvate + H2O + CO2 in the cytosol. prephenate hydro-lyase (decarboxylating; phenylpyruvate-forming) (EC 4.2.1.51, 4.2.1.91), encoded by CDE70519.1 or CDE70519.1.
- NH3 + Chorismate => H2O + Pyruvate + H+ + Anthranilate in the cytosol. chorismate pyruvate-lyase (amino-accepting; anthranilate-forming) (EC 4.1.3.27), encoded by CDE70245.1 and CDE70244.1.
- NADP + Shikimate <=> 3-Dehydroshikimate + NADPH + H+ in the cytosol. Shikimate:NADP+ 3-oxidoreductase (EC 1.1.1.25, 1.1.1.282), encoded by CDE70462.1.
- H2O + Phosphoenolpyruvate + D-Erythrose4-phosphate => Phosphate + DAHP in the cytosol. Phosphoenolpyruvate:D-erythrose-4-phosphate C-(1-carboxyvinyl)transferase (phosphate hydrolysing, 2-carboxy-2-oxoethyl-forming) (EC 2.5.1.54, 4.1.2.15), encoded by CDE69940.1.
- DAHP => 5-Dehydroquinate + Phosphate in the cytosol. 2-Dehydro-3-deoxy-D-arabino-heptonate 7-phosphate phosphate-lyase (cyclyzing) (EC 4.2.3.4), encoded by CDE70581.1 or CDE68836.1.
- 5-Dehydroquinate => H2O + 3-Dehydroshikimate in the cytosol. 3-Dehydroquinate hydro-lyase (EC 4.2.1.10), encoded by CDE70470.1.